Cysteine and methionine metabolism in Streptococcus mitis B6
Subsystem of KBase model GCF_000027165.1, a genome-scale metabolic model of Streptococcus mitis B6. It holds 15 reactions and 11 genes.
The model file names no subsystems; reactions are grouped by the subsystem or pathway that their identifiers have in BiGG, VMH, KEGG or MetaCyc, so a group may be only a fragment of its pathway.

1. acetyl-CoA:L-serine O-acetyltransferase (rxn00423_c0), EC 2.3.1.30
   Acetyl-CoA + L-Serine → CoA + O-Acetyl-L-serine  (cytosol)
   Genes: smi_1597
   KEGG R00586

2. O3-acetyl-L-serine:hydrogen-sulfide 2-amino-2-carboxyethyltransferase (rxn00649_c0), EC 2.5.1.47, 2.5.1.65
   H2S + O-Acetyl-L-serine → Acetate + L-Cysteine  (cytosol)
   Genes: smi_2060
   KEGG R00897

3. O-Acetyl-L-homoserine succinate-lyase (adding cysteine) (rxn02302_c0), EC 2.5.1.48
   L-Cysteine + O-Acetyl-L-homoserine ⇌ Acetate + H+ + Cystathionine  (cytosol)
   Genes: smi_1508
   KEGG R03217

4. L-Cysteine hydrogen-sulfide-lyase (deaminating; pyruvate-forming) (rxn00566_c0), EC 4.1.99.1, 4.4.1.1, 4.4.1.28
   H2O + L-Cysteine → NH3 + Pyruvate + H+ + H2S  (cytosol)
   Genes: smi_1473
   KEGG R00782

5. O4-succinyl-L-homoserine:hydrogen sulfide S-(3-amino-3-carboxypropyl)transferase (rxn05957_c0), EC 2.5.1.-, 2.5.1.48
   H2S + O-Succinyl-L-homoserine → Succinate + Homocysteine  (cytosol)
   Genes: smi_1010
   KEGG R01288

6. 5-Methyltetrahydropteroyltri-L-glutamate:L-homocysteine S-methyltransferase (rxn03052_c0), EC 2.1.1.14
   Homocysteine + 5-Methyltetrahydropteroyltri-L-glutamate ⇌ L-Methionine + Tetrahydropteroyltri-L-glutamate  (cytosol)
   Genes: smi_1600
   KEGG R04405

7. ATP:L-methionine S-adenosyltransferase (rxn00126_c0), EC 2.5.1.6
   H2O + ATP + L-Methionine → Phosphate + PPi + S-Adenosyl-L-methionine + H+  (cytosol)
   Genes: smi_1400
   KEGG R00177

8. L-methionine:oxidized-thioredoxin S-oxidoreductase (rxn06077_c0), EC 1.8.4.13, 1.8.4.14
   H2O + L-Methionine + trdox ⇌ L-Methionine S-oxide + trdrd  (cytosol)
   Genes: smi_1486 and smi_0775
   KEGG R02025

9. O-acetyl-L-homoserine acetate-lyase (L-homocysteine forming) (rxn06078_c0)
   H2S2O3 + O-Acetyl-L-homoserine + trdrd → Acetate + H+ + Sulfite + Homocysteine + trdox  (cytosol)
   Genes: smi_1010
   KEGG R02026

10. 5-Methyltetrahydrofolate:L-homocysteine S-methyltransferase (rxn00693_c0), EC 2.1.1.13
   Homocysteine + 5-Methyltetrahydrofolate → L-Methionine + Tetrahydrofolate  (cytosol)
   KEGG R00946

11. O-acetyl-L-homoserine:hydrogen sulfide S-(3-amino-3-carboxypropyl)transferase (rxn00952_c0), EC 2.5.1.49, 4.2.99.10
   H2S + O-Acetyl-L-homoserine → Acetate + Homocysteine  (cytosol)
   Genes: smi_1010
   KEGG R01287

12. Methylthioadenosine methylthioribohydrolase (rxn01021_c0), EC 3.2.2.16, 3.2.2.9
   H2O + 5-Methylthioadenosine ⇌ Adenine + 5-Methylthio-D-ribose  (cytosol)
   Genes: smi_1288
   KEGG R01401

13. S-Adenosyl-L-homocysteine homocysteinylribohydrolase (rxn00143_c0), EC 3.2.2.9
   H2O + S-Adenosyl-homocysteine ⇌ Adenine + S-Ribosylhomocysteine  (cytosol)
   Genes: smi_1288
   KEGG R00194

14. Succinyl-CoA:L-homoserine O-succinyltransferase (rxn01304_c0), EC 2.3.1.46
   Succinyl-CoA + L-Homoserine → CoA + O-Succinyl-L-homoserine  (cytosol)
   Genes: smi_1566
   KEGG R01777

15. O-Succinyl-L-homoserine succinate-lyase (deaminating; 2-oxobutanoate-forming) (rxn00740_c0), EC 2.5.1.48, 4.3.1.-
   H2O + O-Succinyl-L-homoserine → NH3 + Succinate + H+ + 2-Oxobutyrate  (cytosol)
   Genes: smi_1508
   KEGG R00999

Genes: smi_1597, smi_1288, smi_2060, smi_1010, smi_1600, smi_1473, smi_1400, smi_1508, smi_1486, smi_0775, smi_1566